# Nucleotide metabolism - Chryseobacterium shandongense
KEGG pathway csha01232
Organism: Chryseobacterium shandongense (Prokaryotes > Bacteria > Bacteroidota > Chryseobacterium)
Genes are placed on KEGG's reference pathway by orthology. The organism may not use every step.
Class: Pathway map

Deoxyribonucleotide biosynthesis, ADP/GDP/CDP/UDP => dATP/dGTP/dCTP/dUTP (module M00053, complete in this genome):
1. ADP => dADP. dADP + Thioredoxin disulfide + H2O <=> Thioredoxin + ADP (R02017, EC 1.17.4.1). Catalysed by ribonucleoside-diphosphate reductase alpha chain: EG350_15330; ribonucleoside-diphosphate reductase beta chain: EG350_15325.
2. dADP <=> dATP. ATP + dADP <=> ADP + dATP (R01137, EC 2.7.4.6). Catalysed by nucleoside-diphosphate kinase: EG350_10755.
3. New starting compound: GDP => dGDP. dGDP + Thioredoxin disulfide + H2O <=> GDP + Thioredoxin (R02019, EC 1.17.4.1). Catalysed by ribonucleoside-diphosphate reductase alpha chain: EG350_15330; ribonucleoside-diphosphate reductase beta chain: EG350_15325.
4. dGDP <=> dGTP. ATP + dGDP <=> ADP + dGTP (R01857, EC 2.7.4.6). Catalysed by nucleoside-diphosphate kinase: EG350_10755.
5. New starting compound: CDP => dCDP. dCDP + Thioredoxin disulfide + H2O <=> Thioredoxin + CDP (R02024, EC 1.17.4.1). Catalysed by ribonucleoside-diphosphate reductase alpha chain: EG350_15330; ribonucleoside-diphosphate reductase beta chain: EG350_15325.
6. dCDP <=> dCTP. ATP + dCDP <=> ADP + dCTP (R02326, EC 2.7.4.6). Catalysed by nucleoside-diphosphate kinase: EG350_10755.
7. New starting compound: UDP <=> dUDP. dUDP + Thioredoxin disulfide + H2O <=> Thioredoxin + UDP (R02018, EC 1.17.4.1). Catalysed by ribonucleoside-diphosphate reductase alpha chain: EG350_15330; ribonucleoside-diphosphate reductase beta chain: EG350_15325.
8. dUDP <=> dUTP. ATP + dUDP <=> ADP + dUTP (R02331, EC 2.7.4.6). Catalysed by nucleoside-diphosphate kinase: EG350_10755.

Guanine ribonucleotide biosynthesis, IMP => GDP,GTP (module M00050, complete in this genome):
1. IMP => Xanthosine 5'-phosphate. IMP + NAD+ + H2O <=> Xanthosine 5'-phosphate + NADH + H+ (R01130, EC 1.1.1.205). Catalysed by IMP dehydrogenase: guaB (EG350_01880).
2. Xanthosine 5'-phosphate => GMP. ATP + Xanthosine 5'-phosphate + Ammonia <=> AMP + Diphosphate + GMP (R01230, EC 6.3.5.2). Catalysed by GMP synthase (glutamine-hydrolysing): EG350_12515. Alternatively: ATP + Xanthosine 5'-phosphate + L-Glutamine + H2O <=> AMP + Diphosphate + GMP + L-Glutamate (R01231, EC 6.3.5.2). Catalysed by GMP synthase (glutamine-hydrolysing): EG350_12515.
3. GMP <=> GDP. ATP + GMP <=> ADP + GDP (R00332, EC 2.7.4.8). Catalysed by guanylate kinase: EG350_03870.
4. GDP <=> GTP. ATP + GDP <=> ADP + GTP (R00330, EC 2.7.4.6). Catalysed by nucleoside-diphosphate kinase: EG350_10755.

Pyrimidine ribonucleotide biosynthesis, UMP => UDP/UTP,CDP/CTP (module M00052, complete in this genome):
1. UMP <=> UDP. ATP + UMP <=> ADP + UDP (R00158, EC 2.7.4.22). Catalysed by uridylate kinase: EG350_10440.
2. UDP <=> UTP. ATP + UDP <=> ADP + UTP (R00156, EC 2.7.4.6). Catalysed by nucleoside-diphosphate kinase: EG350_10755.
3. UTP => CTP. ATP + UTP + Ammonia <=> ADP + Orthophosphate + CTP (R00571, EC 6.3.4.2). Catalysed by CTP synthase: EG350_02945. Alternatively: ATP + UTP + L-Glutamine + H2O <=> ADP + Orthophosphate + CTP + L-Glutamate (R00573, EC 6.3.4.2). Catalysed by CTP synthase: EG350_02945.
4. CTP <=> CDP. ATP + CDP <=> ADP + CTP (R00570, EC 2.7.4.6). Catalysed by nucleoside-diphosphate kinase: EG350_10755.

Adenine ribonucleotide biosynthesis, IMP => ADP,ATP (module M00049, complete in this genome):
1. IMP => N6-(1,2-Dicarboxyethyl)-AMP. GTP + IMP + L-Aspartate <=> GDP + Orthophosphate + N6-(1,2-Dicarboxyethyl)-AMP (R01135, EC 6.3.4.4). Catalysed by adenylosuccinate synthase: EG350_05805.
2. N6-(1,2-Dicarboxyethyl)-AMP => AMP. N6-(1,2-Dicarboxyethyl)-AMP <=> Fumarate + AMP (R01083, EC 4.3.2.2). Catalysed by adenylosuccinate lyase: EG350_08330.
3. AMP <=> ADP. ATP + AMP <=> 2 ADP (R00127, EC 2.7.4.3). Catalysed by adenylate kinase: EG350_05790.
4. ADP <=> ATP. ATP + NDP <=> ADP + Nucleoside triphosphate (R00331, EC 2.7.4.6). Catalysed by nucleoside-diphosphate kinase: EG350_10755.

Pyrimidine deoxyribonucleotide biosynthesis, UDP => dTTP (module M00938, partly present):
1. UDP <=> dUDP. Reaction R02018 (EG350_15330, EG350_15325), as in step 7 of module M00053.
2. dUDP <=> dUTP. Reaction R02331 (EG350_10755), as in step 8 of module M00053.
3. dUTP => dUMP. Reaction R02100. No gene is listed for this step.
4. dUMP => dTMP. dUMP + 5,10-Methylenetetrahydrofolate <=> Dihydrofolate + dTMP (R02101, EC 2.1.1.45). Catalysed by thymidylate synthase: EG350_14660.
5. dTMP => dTDP. Reaction R02094. No gene is listed for this step.
6. dTDP <=> dTTP. ATP + dTDP <=> ADP + dTTP (R02093, EC 2.7.4.6). Catalysed by nucleoside-diphosphate kinase: EG350_10755.

Adenine ribonucleotide degradation, AMP => Urate (module M00958, partly present):
1. AMP => IMP. Reaction R00181. No gene is listed for this step.
2. IMP => Inosine. IMP + H2O <=> Inosine + Orthophosphate (R01126, EC 3.1.3.5). Catalysed by 5'-nucleotidase: EG350_04320; 5'/3'-nucleotidase: surE (EG350_00245).
3. From the substrate of step 1: AMP => Adenosine. AMP + H2O <=> Adenosine + Orthophosphate (R00183, EC 3.1.3.5). Catalysed by 5'-nucleotidase: EG350_04320; 5'/3'-nucleotidase: surE.
4. Adenosine => Inosine. Reaction R01560. No gene is listed for this step.
5. Inosine <=> Hypoxanthine. Inosine + Orthophosphate <=> Hypoxanthine + alpha-D-Ribose 1-phosphate (R01863, EC 2.4.2.1). Catalysed by purine-nucleoside phosphorylase: EG350_02785; purine-nucleoside phosphorylase: deoD (EG350_04070).
6. Hypoxanthine => Xanthine. Hypoxanthine + NAD+ + H2O <=> Xanthine + NADH + H+ (R01768, EC 1.17.1.4). Catalysed by xanthine dehydrogenase YagR molybdenum-binding subunit: EG350_07975, EG350_07990; xanthine dehydrogenase YagS FAD-binding subunit: EG350_07970, EG350_07985; xanthine dehydrogenase YagT iron-sulfur-binding subunit: EG350_07965, EG350_07980.
7. Xanthine => Urate. Xanthine + NAD+ + H2O <=> Urate + NADH + H+ (R02103, EC 1.17.1.4). Catalysed by xanthine dehydrogenase YagR molybdenum-binding subunit: EG350_07975, EG350_07990; xanthine dehydrogenase YagS FAD-binding subunit: EG350_07970, EG350_07985; xanthine dehydrogenase YagT iron-sulfur-binding subunit: EG350_07965, EG350_07980.

Guanine ribonucleotide degradation, GMP => Urate (module M00959, partly present):
1. GMP => Guanosine. GMP + H2O <=> Guanosine + Orthophosphate (R01227, EC 3.1.3.5). Catalysed by 5'-nucleotidase: EG350_04320; 5'/3'-nucleotidase: surE.
2. Guanosine <=> Guanine. Guanosine + Orthophosphate <=> Guanine + alpha-D-Ribose 1-phosphate (R02147, EC 2.4.2.1). Catalysed by purine-nucleoside phosphorylase: EG350_02785; purine-nucleoside phosphorylase: deoD.
3. Guanine => Xanthine. Reaction R01676. No gene is listed for this step.
4. Xanthine => Urate. Reaction R02103 (EG350_07975, EG350_07990, EG350_07970, EG350_07985, EG350_07965, EG350_07980), as in step 7 of module M00958.

Further reactions:
  Adenine <=> AMP. AMP + Diphosphate <=> Adenine + 5-Phospho-alpha-D-ribose 1-diphosphate (R00190, EC 2.4.2.7). Catalysed by adenine phosphoribosyltransferase: EG350_00835.
  Hypoxanthine => IMP. IMP + Diphosphate <=> Hypoxanthine + 5-Phospho-alpha-D-ribose 1-diphosphate (R01132, EC 2.4.2.8). Catalysed by hypoxanthine phosphoribosyltransferase: EG350_05795.
  GMP => IMP. IMP + Ammonia + NADP+ <=> GMP + NADPH + H+ (R01134, EC 1.7.1.7). Catalysed by GMP reductase: EG350_00225.
  dGTP => Deoxyguanosine. dGTP + H2O <=> Deoxyguanosine + Triphosphate (R01856, EC 3.1.5.1). Catalysed by dGTPase: EG350_08685.
  dGMP => Deoxyguanosine. dGMP + H2O <=> Deoxyguanosine + Orthophosphate (R01968, EC 3.1.3.5). Catalysed by 5'-nucleotidase: EG350_04320; 5'/3'-nucleotidase: surE.
  Deoxyguanosine <=> Guanine. Deoxyguanosine + Orthophosphate <=> Guanine + 2-Deoxy-D-ribose 1-phosphate (R01969, EC 2.4.2.1). Catalysed by purine-nucleoside phosphorylase: EG350_02785; purine-nucleoside phosphorylase: deoD.
  Guanine => GMP. GMP + Diphosphate <=> Guanine + 5-Phospho-alpha-D-ribose 1-diphosphate (R01229, EC 2.4.2.8). Catalysed by hypoxanthine phosphoribosyltransferase: EG350_05795.
  dGMP <=> dGDP. ATP + dGMP <=> ADP + dGDP (R02090, EC 2.7.4.8). Catalysed by guanylate kinase: EG350_03870.
  Uracil => UMP. UMP + Diphosphate <=> Uracil + 5-Phospho-alpha-D-ribose 1-diphosphate (R00966, EC 2.4.2.9). Catalysed by uracil phosphoribosyltransferase: EG350_15725.
  UMP => Uridine. UMP + H2O <=> Uridine + Orthophosphate (R00963, EC 3.1.3.5). Catalysed by 5'-nucleotidase: EG350_04320; 5'/3'-nucleotidase: surE.
  Uridine => UMP. ATP + Uridine <=> ADP + UMP (R00964, EC 2.7.1.48). Catalysed by uridine kinase: EG350_09475.
  Uridine => UMP. GTP + Uridine <=> GDP + UMP (R00968, EC 2.7.1.48). Catalysed by uridine kinase: EG350_09475.
  Uridine <=> Uracil. Uridine + Orthophosphate <=> Uracil + alpha-D-Ribose 1-phosphate (R01876, EC 2.4.2.3). Catalysed by uridine phosphorylase: EG350_10965.
  CMP => Cytidine. CMP + H2O <=> Cytidine + Orthophosphate (R00511, EC 3.1.3.5). Catalysed by 5'-nucleotidase: EG350_04320; 5'/3'-nucleotidase: surE.
  Cytidine => CMP. ATP + Cytidine <=> ADP + CMP (R00513, EC 2.7.1.48). Catalysed by uridine kinase: EG350_09475.
  CMP <=> CDP. ATP + CMP <=> ADP + CDP (R00512, EC 2.7.4.25). Catalysed by CMP/dCMP kinase: EG350_10455.
  Cytidine => CMP. GTP + Cytidine <=> GDP + CMP (R00517, EC 2.7.1.48). Catalysed by uridine kinase: EG350_09475.
  Cytidine => Uridine. Cytidine + H2O <=> Uridine + Ammonia (R01878, EC 3.5.4.5). Catalysed by cytidine deaminase: EG350_14765.
  dCMP => dUMP. dCMP + H2O <=> dUMP + Ammonia (R01663, EC 3.5.4.12). Catalysed by dCMP deaminase: EG350_01435.
  dUMP => Deoxyuridine. dUMP + H2O <=> Deoxyuridine + Orthophosphate (R02102, EC 3.1.3.5). Catalysed by 5'-nucleotidase: EG350_04320; 5'/3'-nucleotidase: surE.
  Deoxyuridine => dUMP. ATP + Deoxyuridine <=> ADP + dUMP (R02099, EC 2.7.1.21). Catalysed by thymidine kinase: EG350_00200.
  dCMP => Deoxycytidine. dCMP + H2O <=> Deoxycytidine + Orthophosphate (R01664, EC 3.1.3.5). Catalysed by 5'-nucleotidase: EG350_04320; 5'/3'-nucleotidase: surE.
  Deoxycytidine => dCMP. ATP + Deoxycytidine <=> ADP + dCMP (R01666, EC 2.7.1.74). Catalysed by deoxyadenosine/deoxycytidine kinase: EG350_08260.
  dCMP <=> dCDP. ATP + dCMP <=> ADP + dCDP (R01665, EC 2.7.4.25). Catalysed by CMP/dCMP kinase: EG350_10455.
  Deoxycytidine => Deoxyuridine. Deoxycytidine + H2O <=> Deoxyuridine + Ammonia (R02485, EC 3.5.4.5). Catalysed by cytidine deaminase: EG350_14765.
  dTMP => Thymidine. dTMP + H2O <=> Thymidine + Orthophosphate (R01569, EC 3.1.3.5). Catalysed by 5'-nucleotidase: EG350_04320; 5'/3'-nucleotidase: surE.
  Thymidine => dTMP. ATP + Thymidine <=> ADP + dTMP (R01567, EC 2.7.1.21). Catalysed by thymidine kinase: EG350_00200.
  dTTP => dTMP. dTTP + H2O <=> dTMP + Diphosphate (R11323, EC 3.6.1.-). Catalysed by nucleoside triphosphate pyrophosphatase: maf (EG350_00120).
  Adenosine <=> Adenine. Adenosine + Orthophosphate <=> Adenine + alpha-D-Ribose 1-phosphate (R01561, EC 2.4.2.1). Catalysed by purine-nucleoside phosphorylase: EG350_02785; purine-nucleoside phosphorylase: deoD.
  Xanthine => Xanthosine 5'-phosphate. Xanthosine 5'-phosphate + Diphosphate <=> Xanthine + 5-Phospho-alpha-D-ribose 1-diphosphate (R02142, EC 2.4.2.8). Catalysed by hypoxanthine phosphoribosyltransferase: EG350_05795.
  Xanthosine 5'-phosphate => Xanthosine. Xanthosine 5'-phosphate + H2O <=> Xanthosine + Orthophosphate (R02719, EC 3.1.3.5). Catalysed by 5'-nucleotidase: EG350_04320; 5'/3'-nucleotidase: surE.
  Xanthosine <=> Xanthine. Xanthosine + Orthophosphate <=> Xanthine + alpha-D-Ribose 1-phosphate (R02297, EC 2.4.2.1). Catalysed by purine-nucleoside phosphorylase: EG350_02785; purine-nucleoside phosphorylase: deoD.
  UTP => UMP. UTP + H2O <=> UMP + Diphosphate (R00662, EC 3.6.1.-). Catalysed by nucleoside triphosphate pyrophosphatase: maf.
  CTP => CMP. CTP + H2O <=> CMP + Diphosphate (R00515, EC 3.6.1.-). Catalysed by nucleoside triphosphate pyrophosphatase: maf.
  XTP => Xanthosine 5'-phosphate. XTP + H2O <=> Xanthosine 5'-phosphate + Diphosphate (R02720, EC 3.6.1.66). Catalysed by XTP/dITP diphosphohydrolase: rdgB (EG350_13585).
  dIDP <=> dITP. ATP + dIDP <=> ADP + dITP (R03530, EC 2.7.4.6). Catalysed by nucleoside-diphosphate kinase: EG350_10755.
  dITP => 2'-Deoxyinosine 5'-phosphate. dITP + H2O <=> 2'-Deoxyinosine 5'-phosphate + Diphosphate (R03531, EC 3.6.1.66). Catalysed by XTP/dITP diphosphohydrolase: rdgB.
  2'-Deoxyinosine 5'-phosphate => Deoxyinosine. 2'-Deoxyinosine 5'-phosphate + H2O <=> Deoxyinosine + Orthophosphate (R12958, EC 3.1.3.5). Catalysed by 5'-nucleotidase: EG350_04320; 5'/3'-nucleotidase: surE.
  Deoxyinosine <=> Hypoxanthine. Deoxyinosine + Orthophosphate <=> Hypoxanthine + 2-Deoxy-D-ribose 1-phosphate (R02748, EC 2.4.2.1). Catalysed by purine-nucleoside phosphorylase: EG350_02785; purine-nucleoside phosphorylase: deoD.
  IDP <=> ITP. ATP + IDP <=> ADP + ITP (R00722, EC 2.7.4.6). Catalysed by nucleoside-diphosphate kinase: EG350_10755.
  dAMP <=> dADP. ATP + dAMP <=> ADP + dADP (R01547, EC 2.7.4.3). Catalysed by adenylate kinase: EG350_05790.
  dAMP => Deoxyadenosine. dAMP + H2O <=> Deoxyadenosine + Orthophosphate (R02088, EC 3.1.3.5). Catalysed by 5'-nucleotidase: EG350_04320; 5'/3'-nucleotidase: surE.
  Deoxyadenosine => dAMP. ATP + Deoxyadenosine <=> ADP + dAMP (R02089, EC 2.7.1.76). Catalysed by deoxyadenosine/deoxycytidine kinase: EG350_08260.
  Deoxyadenosine <=> Adenine. Deoxyadenosine + Orthophosphate <=> Adenine + 2-Deoxy-D-ribose 1-phosphate (R02557, EC 2.4.2.1). Catalysed by purine-nucleoside phosphorylase: EG350_02785; purine-nucleoside phosphorylase: deoD.

Modules complete in this genome:
  Adenine ribonucleotide biosynthesis, IMP => ADP,ATP (M00049)
  Guanine ribonucleotide biosynthesis, IMP => GDP,GTP (M00050)
  Pyrimidine ribonucleotide biosynthesis, UMP => UDP/UTP,CDP/CTP (M00052)
  Deoxyribonucleotide biosynthesis, ADP/GDP/CDP/UDP => dATP/dGTP/dCTP/dUTP (M00053)
